MetaCyc:L-arginine degradation I (arginase pathway) in Arabidopsis thaliana
Subsystem of Model Exported from COBRA Toolbox (emilpaulitz/PCM), a genome-scale metabolic model of Arabidopsis thaliana. It holds 4 reactions and 1 gene.

1. L-arginine amidinohydrolase, EC 3.5.3.1
   H2O, water + L-Arginine + 0.00931979 prot_Q9ZPF5 → L-Ornithine + Urea  (chloroplast)
   Genes: ARGAH2
   Note: Imported from aragem model, gpr from Uniprot

2. L-arginine amidinohydrolase (reversible), EC 3.5.3.1
   L-Ornithine + Urea + 0.00931979 prot_Q9ZPF5 → H2O, water + L-Arginine  (chloroplast)
   Genes: ARGAH2
   Note: Imported from aragem model, gpr from Uniprot

3. L-ornithine:2-oxo-acid aminotransferase, EC 2.6.1.13
   alpha-Ketoglutarate, 2-Oxoglutarate + L-Ornithine + H+, proton + 0.306794 prot_standard → Glutamate + L-glutamic  (chloroplast)
   Note: Evidence and GPR from Uniprot or BRENDA

4. L-ornithine:2-oxo-acid aminotransferase (reversible), EC 2.6.1.13
   Glutamate + L-glutamic + 0.306794 prot_standard → alpha-Ketoglutarate, 2-Oxoglutarate + L-Ornithine + H+, proton  (chloroplast)
   Note: Evidence and GPR from Uniprot or BRENDA